One subsystem of 328814.0 (lanl/friendlyNets), a genome-scale metabolic model of Alistipes shahii: 3 reactions.
The model file names no subsystems; reactions are grouped by the subsystem or pathway that their identifiers have in BiGG, VMH, KEGG or MetaCyc, so a group may be only a fragment of its pathway.

1. RXN-8629, EC 1.8.1.4
   DIHYDROLIPOYL-GCVH + NAD -> PROTEIN-LIPOYLLYSINE + NADH + H+  (cytosol)

2. glycine:H-protein-lipoyllysine oxidoreductase (decarboxylating, acceptor-amino-methylating), EC 1.4.4.2
   Glycine + H+ + PROTEIN-LIPOYLLYSINE -> CO2 + AMINOMETHYLDIHYDROLIPOYL-GCVH  (cytosol)

3. [protein]-8-S-aminomethyldihydrolipoyllysine:tetrahydrofolate aminomethyltransferase (ammonia-forming), EC 2.1.2.10
   AMINOMETHYLDIHYDROLIPOYL-GCVH + Tetrahydrofolate -> NH3 + 5-10-Methylenetetrahydrofolate + DIHYDROLIPOYL-GCVH  (cytosol)

Subsystem: glycine biosynthesis II